Glutathione metabolism in an organism or community that the file does not name
Subsystem of BF_RA (itsamit/BovineGut), a genome-scale metabolic model of an organism or community that the file does not name. It holds 10 reactions and 12 genes.
The model file names no subsystems; reactions are grouped by the subsystem or pathway that their identifiers have in BiGG, VMH, KEGG or MetaCyc, so a group may be only a fragment of its pathway.

- Cys-Gly + H2O ⇌ Glycine + L-Cysteine in the c0ra. L cysteinylglycine dipeptidase (EC 3.4.11.1, 3.4.11.2, 3.4.11.23), encoded by fig|6666666.1104744.peg.65 or fig|6666666.1104744.peg.469.
- Glycine + ATP + gamma-Glutamylcysteine → Phosphate + ADP + H+ + GSH in the c0ra. gamma-L-Glutamyl-L-cysteine:glycine ligase (ADP-forming) (EC 6.3.2.3), encoded by unknown gene.
- H2O2 + 2 GSH → 2 H2O + Oxidized glutathione in the c0ra. Glutathione:hydrogen-peroxide oxidoreductase (EC 1.11.1.9), encoded by fig|6666666.1104744.peg.656 or fig|6666666.1104744.peg.3428 or fig|6666666.1104744.peg.3428 or fig|6666666.1104744.peg.656.
- 2 GSH + H2S2O3 ⇌ H+ + Sulfite + Oxidized glutathione + H2S in the c0ra. Thiosulfate:thiol sulfurtransferase (EC 2.8.1.3), encoded by fig|6666666.1104744.peg.1859 or fig|6666666.1104744.peg.1120.
- L-Glutamate + L-Cysteine + ATP → Phosphate + gamma-Glutamylcysteine + ADP + H+ in the c0ra. L-Glutamate:L-cysteine gamma-ligase (ADP-forming) (EC 6.3.2.2), encoded by fig|6666666.1104744.peg.2618.
- 5-Oxoproline + 2 H2O + ATP → ADP + Phosphate + L-Glutamate + H+ in the c0ra. 5 oxo L proline amidohydrolase ATP hydrolysing (EC 3.5.2.9), encoded by fig|6666666.1104744.peg.1349.
- H2O + Cys-Gly ⇌ Glycine + L-Cysteine in the c0bf. L cysteinylglycine dipeptidase (EC 3.4.11.1, 3.4.11.2, 3.4.11.23), encoded by fig|6666666.1032887.peg.2852 or fig|6666666.1032887.peg.2639.
- Cys-Gly + L-Glutamate → GSH + H2O in the c0bf. glutathione gamma glutamylaminopeptidase (EC 2.3.2.2, 3.4.19.13), encoded by unknown gene.
- H2O2 + 2 GSH → 2 H2O + Oxidized glutathione in the c0bf. Glutathione:hydrogen-peroxide oxidoreductase (EC 1.11.1.9), encoded by fig|6666666.1032887.peg.3224 or fig|6666666.1032887.peg.3224.
- 2 GSH + H2S2O3 ⇌ H+ + Sulfite + Oxidized glutathione + H2S in the c0bf. Thiosulfate:thiol sulfurtransferase (EC 2.8.1.3), encoded by fig|6666666.1032887.peg.3999.

Genes: fig|6666666.1104744.peg.2618, fig|6666666.1104744.peg.65, fig|6666666.1104744.peg.469, fig|6666666.1104744.peg.656, fig|6666666.1104744.peg.3428, fig|6666666.1104744.peg.1349, fig|6666666.1104744.peg.1859, fig|6666666.1104744.peg.1120, fig|6666666.1032887.peg.2852, fig|6666666.1032887.peg.2639, fig|6666666.1032887.peg.3224, fig|6666666.1032887.peg.3999